Fatty acid elongation in Methanoplanus petrolearius (strain DSM 11571 / OCM 486 / SEBR 4847)
Subsystem of Path2Models BMID000000141694, a genome-scale metabolic model of Methanoplanus petrolearius (strain DSM 11571 / OCM 486 / SEBR 4847). It holds 2 reactions and 2 genes.
The model assigns no subsystems; reactions are grouped by the KEGG pathway of their KEGG reaction, so a group may be only a fragment of its pathway. Arrows are two-way because the pipeline did not curate directions.

reaction | equation | compartment | EC | gene rule | PMID
MNXR343_i: butanoyl-CoA:acetyl-CoA C-butanoyltransferase | CoA + 3-oxohexanoyl-CoA ⇌ acetyl-CoA(4-) + butanoyl-CoA | intracellular | 2.3.1.155, 2.3.1.16, 2.3.1.9 | MPET_RS02795 [Mpet_0551] | -
MNXR1988_i: Palmitoyl-CoA hydrolase | H2O + palmitoyl-CoA ⇌ H(+) + palmitate + CoA | intracellular | 3.1.2.2, 3.1.2.22 | MPET_RS09585 [Mpet_1896] | -